BC (cumbof/muODE): glucose and glucose-1-phosphate degradation
Organism: an organism or community that the file does not name
42 reactions and 2 genes.

1. ATP:D-glucose 6-phosphotransferase, EC 2.7.1.1, 2.7.1.2
   ATP + D-Glucose -> H+ + ADP + D-glucose-6-phosphate  (cytosol)
   Genes: CP022412_2_220

2. alpha-D-Glucose 1-phosphate 1,6-phosphomutase, EC 5.4.2.2
   Glucose-1-phosphate <-> D-glucose-6-phosphate  (cytosol)
   Genes: CP022412_2_3144

3. ITP:D-glucose 6-phosphotransferase, EC 2.7.1.1, 2.7.1.2
   D-Glucose + ITP -> H+ + D-glucose-6-phosphate + IDP  (cytosol)
   Genes: CP022412_2_220

4. ATP:D-fructose 6-phosphotransferase, EC 2.7.1.1, 2.7.1.2
   ATP + D-Fructose -> H+ + ADP + D-fructose-6-phosphate  (cytosol)
   Genes: CP022412_2_220

5. ITP:D-fructose 6-phosphotransferase, EC 2.7.1.1, 2.7.1.2
   D-Fructose + ITP -> H+ + IDP + D-fructose-6-phosphate  (cytosol)
   Genes: CP022412_2_220

6. D-Ribose 1,5-phosphomutase, EC 5.4.2.2
   Ribose 1-phosphate <-> ribose-5-phosphate  (cytosol)
   Genes: CP022412_2_3144

7. dATP:D-glucose 6-phosphotransferase, EC 2.7.1.1, 2.7.1.2
   D-Glucose + dATP -> H+ + D-glucose-6-phosphate + dADP  (cytosol)
   Genes: CP022412_2_220

8. dATP:D-fructose 6-phosphotransferase, EC 2.7.1.1, 2.7.1.2
   D-Fructose + dATP -> H+ + D-fructose-6-phosphate + dADP  (cytosol)
   Genes: CP022412_2_220

9. ATP:D-mannose 6-phosphotransferase, EC 2.7.1.1, 2.7.1.2
   ATP + D-Mannose -> H+ + ADP + D-mannose-6-phosphate  (cytosol)
   Genes: CP022412_2_220

10. ITP:D-mannose 6-phosphotransferase, EC 2.7.1.1, 2.7.1.2
   ITP + D-Mannose -> H+ + IDP + D-mannose-6-phosphate  (cytosol)
   Genes: CP022412_2_220

11. dATP:D-mannose 6-phosphotransferase, EC 2.7.1.1, 2.7.1.2
   dATP + D-Mannose -> H+ + dADP + D-mannose-6-phosphate  (cytosol)
   Genes: CP022412_2_220

12. ATP:beta-D-glucose 6-phosphotransferase, EC 2.7.1.1, 2.7.1.2
   beta-D-Glucose + ATP -> H+ + ADP + beta-D-Glucose 6-phosphate  (cytosol)
   Genes: CP022412_2_220

13. alpha-D-glucose 1,6-phosphomutase, EC 5.4.2.2
   Glucose-1-phosphate <-> beta-D-Glucose 6-phosphate  (cytosol)
   Genes: CP022412_2_3144

14. ATP:D-glucosamine 6-phosphotransferase, EC 2.7.1.1, 2.7.1.2
   ATP + GLUM -> H+ + ADP + D-Glucosamine phosphate  (cytosol)
   Genes: CP022412_2_220

15. ITP:D-glucosamine 6-phosphotransferase, EC 2.7.1.1, 2.7.1.2
   ITP + GLUM -> H+ + IDP + D-Glucosamine phosphate  (cytosol)
   Genes: CP022412_2_220

16. dATP:D-glucosamine 6-phosphotransferase, EC 2.7.1.1, 2.7.1.2
   dATP + GLUM -> H+ + D-Glucosamine phosphate + dADP  (cytosol)
   Genes: CP022412_2_220

17. ATP:D-hexose 6-phosphotransferase, EC 2.7.1.1, 2.7.1.2
   ATP + D-Hexose -> ADP + D-Hexose 6-phosphate  (cytosol)
   Genes: CP022412_2_220

18. ITP:D-hexose 6-phosphotransferase, EC 2.7.1.1, 2.7.1.2
   ITP + D-Hexose -> IDP + D-Hexose 6-phosphate  (cytosol)
   Genes: CP022412_2_220

19. dATP:D-hexose 6-phosphotransferase, EC 2.7.1.1, 2.7.1.2
   dATP + D-Hexose -> dADP + D-Hexose 6-phosphate  (cytosol)
   Genes: CP022412_2_220

20. ATP:D-hexose 6-phosphotransferase, EC 2.7.1.1, 2.7.1.2
   ATP + Sorbitol -> H+ + ADP + Sorbitol 6-phosphate  (cytosol)
   Genes: CP022412_2_220

21. ITP:D-hexose 6-phosphotransferase, EC 2.7.1.1, 2.7.1.2
   ITP + Sorbitol -> H+ + IDP + Sorbitol 6-phosphate  (cytosol)
   Genes: CP022412_2_220

22. dATP:D-hexose 6-phosphotransferase, EC 2.7.1.1, 2.7.1.2
   dATP + Sorbitol -> H+ + dADP + Sorbitol 6-phosphate  (cytosol)
   Genes: CP022412_2_220

23. alpha-D-Hexose 1-phosphate 1,6-phosphomutase, EC 5.4.2.2
   alpha-D-Hexose 1-phosphate <-> alpha-D-Hexose 6-phosphate  (cytosol)
   Genes: CP022412_2_3144

24. ITP:D-glucose 6-phosphotransferase, EC 2.7.1.1, 2.7.1.2
   ITP + ALPHA-D-GLUCOSE -> H+ + IDP + 6-O-phosphonato-alpha-D-glucopyranose  (cytosol)
   Genes: CP022412_2_220

25. ITP:D-glucose 6-phosphotransferase, EC 2.7.1.1, 2.7.1.2
   beta-D-Glucose + ITP -> H+ + IDP + beta-D-Glucose 6-phosphate  (cytosol)
   Genes: CP022412_2_220

26. ATP:D-fructose 6-phosphotransferase, EC 2.7.1.1, 2.7.1.2
   ATP + D-Fructose -> H+ + ADP + 6-O-phosphonato-beta-D-fructofuranose  (cytosol)
   Genes: CP022412_2_220

27. ITP:D-fructose 6-phosphotransferase, EC 2.7.1.1, 2.7.1.2
   D-Fructose + ITP -> H+ + IDP + 6-O-phosphonato-beta-D-fructofuranose  (cytosol)
   Genes: CP022412_2_220

28. D-Ribose 1,5-phosphomutase, EC 5.4.2.2
   Ribose 1-phosphate <-> alpha-D-Ribose 5-phosphate  (cytosol)
   Genes: CP022412_2_3144

29. dATP:D-glucose 6-phosphotransferase, EC 2.7.1.1, 2.7.1.2
   dATP + ALPHA-D-GLUCOSE -> H+ + dADP + 6-O-phosphonato-alpha-D-glucopyranose  (cytosol)
   Genes: CP022412_2_220

30. dATP:D-glucose 6-phosphotransferase, EC 2.7.1.1, 2.7.1.2
   beta-D-Glucose + dATP -> H+ + dADP + beta-D-Glucose 6-phosphate  (cytosol)
   Genes: CP022412_2_220

31. dATP:D-fructose 6-phosphotransferase, EC 2.7.1.1, 2.7.1.2
   D-Fructose + dATP -> H+ + dADP + 6-O-phosphonato-beta-D-fructofuranose  (cytosol)
   Genes: CP022412_2_220

32. ATP:D-mannose 6-phosphotransferase, EC 2.7.1.1, 2.7.1.2
   ATP + ALPHA-D-MANNOSE -> H+ + ADP + D-mannose-6-phosphate  (cytosol)
   Genes: CP022412_2_220

33. ATP:D-mannose 6-phosphotransferase, EC 2.7.1.1, 2.7.1.2
   ATP + beta-D-Mannose -> H+ + ADP + D-mannose-6-phosphate  (cytosol)
   Genes: CP022412_2_220

34. ITP:D-mannose 6-phosphotransferase, EC 2.7.1.1, 2.7.1.2
   ITP + ALPHA-D-MANNOSE -> H+ + IDP + D-mannose-6-phosphate  (cytosol)
   Genes: CP022412_2_220

35. ITP:D-mannose 6-phosphotransferase, EC 2.7.1.1, 2.7.1.2
   ITP + beta-D-Mannose -> H+ + IDP + D-mannose-6-phosphate  (cytosol)
   Genes: CP022412_2_220

36. dATP:D-mannose 6-phosphotransferase, EC 2.7.1.1, 2.7.1.2
   dATP + ALPHA-D-MANNOSE -> H+ + dADP + D-mannose-6-phosphate  (cytosol)
   Genes: CP022412_2_220

37. dATP:D-mannose 6-phosphotransferase, EC 2.7.1.1, 2.7.1.2
   dATP + beta-D-Mannose -> H+ + dADP + D-mannose-6-phosphate  (cytosol)
   Genes: CP022412_2_220

38. ATP:alpha-D-glucose 6-phosphotransferase, EC 2.7.1.1, 2.7.1.2
   ATP + ALPHA-D-GLUCOSE -> H+ + ADP + 6-O-phosphonato-alpha-D-glucopyranose  (cytosol)
   Genes: CP022412_2_220

39. ATP:D-glucosamine 6-phosphotransferase, EC 2.7.1.1, 2.7.1.2
   ATP + beta-D-Glucosamine -> H+ + ADP + D-Glucosamine phosphate  (cytosol)
   Genes: CP022412_2_220

40. ITP:D-glucosamine 6-phosphotransferase, EC 2.7.1.1, 2.7.1.2
   ITP + beta-D-Glucosamine -> H+ + IDP + D-Glucosamine phosphate  (cytosol)
   Genes: CP022412_2_220

41. dATP:D-glucosamine 6-phosphotransferase, EC 2.7.1.1, 2.7.1.2
   dATP + beta-D-Glucosamine -> H+ + D-Glucosamine phosphate + dADP  (cytosol)
   Genes: CP022412_2_220

42. ATP:D-fructose 6-phosphotransferase, EC 2.7.1.1, 2.7.1.2
   ATP + FRUCTOSE -> H+ + ADP + 6-O-phosphonato-beta-D-fructofuranose  (cytosol)
   Genes: CP022412_2_220

Genes: CP022412_2_220, CP022412_2_3144